AGORA2 Escherichia coli PA25: Ubiquinone and other terpenoid-quinone biosynthesis
Organism: Escherichia coli PA25
27 reactions and 17 genes.

1. oxidoreductase, EC 1.14.13.-
   2-Octaprenyl-3-methyl-6-methoxy-1,4-benzoquinone + NADPH + O2 -> H2O + NADP+ + 2-Octaprenyl-3-methyl-5-hydroxy-6-methoxy-1,4-benzoquinone  (cytosol)
   Genes: 1005500.3.614_16.peg
   MetaNetX MNXR60025

2. 3-demethylubiquinone-9 3-o-methyltransferase, EC 2.1.1.64
   S-Adenosyl-L-methionine + 2-Octaprenyl-3-methyl-5-hydroxy-6-methoxy-1,4-benzoquinone <-> S-Adenosyl-L-homocysteine + Ubiquinone-8  (cytosol)
   Genes: 1005500.3.2751_11.peg or 1005500.3.2751_11.peg
   MetaNetX MNXR85363

3. S-adenosylmethione,2-demthylmenaquinone methyltransferase (menaquinone 7)
   S-Adenosyl-L-homocysteine + Menaquinol 7 + NADP+ -> 2-Demethylmenaquinone 7 + S-Adenosyl-L-methionine + NADPH  (cytosol)
   MetaNetX MNXR93929

4. 1,4-dihydroxy-2-naphthoate polyprenyltransferase, EC 2.5.1.74
   2-Demethylmenaquinone 7 + CO2 + NADH + Diphosphate -> 1,4-Dihydroxy-2-naphthoate + all-trans-Heptaprenyl diphosphate + NAD+  (cytosol)
   MetaNetX MNXR79883

5. 1,4-dihydroxy-2-naphthoate octaprenyltransferase
   1,4-Dihydroxy-2-naphthoate + all-trans-Octaprenyl diphosphate -> 2-Demethylmenaquinone 8 + CO2 + H+ + Diphosphate  (cytosol)
   Genes: 1005500.3.4621.peg

6. S-adenosylmethione:2-demthylmenaquinone methyltransferase (menaquinone 8)
   2-Demethylmenaquinone 8 + S-Adenosyl-L-methionine <-> S-Adenosyl-L-homocysteine + H+ + Menaquinone 8  (cytosol)
   Genes: 1005500.3.4516.peg
   MetaNetX MNXR68360

7. 1,4-dihydroxy-2-naphthoate octaprenyltransferase, EC 2.5.1.74
   1,4-Dihydroxy-2-naphthoate + H+ + all-trans-Octaprenyl diphosphate -> 2-Demethylmenaquinol 8 + CO2 + Diphosphate  (cytosol)
   MetaNetX MNXR55224

8. S-adenosylmethione:2-demthylmenaquinole methyltransferase (menaquinone 8), EC 2.1.1.163
   2-Demethylmenaquinol 8 + S-Adenosyl-L-methionine -> S-Adenosyl-L-homocysteine + H+ + Menaquinol 8  (cytosol)
   MetaNetX MNXR710

9. 3-Dimethylubiquinonol 3-methyltransferase, EC 2.1.1.64
   2-Octaprenyl-3-methyl-5-hydroxy-6-methoxy-1,4-benzoquinol + S-Adenosyl-L-methionine -> S-Adenosyl-L-homocysteine + H+ + Ubiquinol-8  (cytosol)
   MetaNetX MNXR1632

10. 2-octaprenyl-6-hydroxyphenol methylase, EC 2.1.1.222, 2.1.1.64
   2-Octaprenyl-6-hydroxyphenol + S-Adenosyl-L-methionine -> 2-Octaprenyl-6-methoxyphenol + S-Adenosyl-L-homocysteine + H+  (cytosol)
   Genes: 1005500.3.2751_11.peg or 1005500.3.2751_11.peg
   MetaNetX MNXR3953

11. 2-octaprenyl-6-methoxyphenol hydroxylase, EC 1.14.13.-
   2-Octaprenyl-6-methoxyphenol + O2 -> 2-Octaprenyl-6-methoxy-1,4-benzoquinone + H2O  (cytosol)
   Genes: 1005500.3.3507.peg
   MetaNetX MNXR80794

12. 2-octaprenyl-6-methoxyphenol hydroxylase (anaerobic), EC 1.14.13.-
   2-Octaprenyl-6-methoxyphenol + 2 ATP + 3 H2O + NAD+ -> 2-Octaprenyl-6-methoxy-1,4-benzoquinol + 2 ADP + 3 H+ + NADH + 2 phosphate  (cytosol)

13. 2-Octaprenyl-6-methoxy-benzoquinol methylase, EC 2.1.1.201
   2-Octaprenyl-6-methoxy-1,4-benzoquinol + S-Adenosyl-L-methionine -> 2-Octaprenyl-3-methyl-6-methoxy- 1,4-benzoquinol + S-Adenosyl-L-homocysteine + H+  (cytosol)
   MetaNetX MNXR69584

14. 2-Octaprenyl-3-methyl-6-methoxy-1,4-benzoquinol hydroxylase (anaerobic), EC 1.14.13.-
   2-Octaprenyl-3-methyl-6-methoxy- 1,4-benzoquinol + 2 ATP + 3 H2O + NAD+ -> 2-Octaprenyl-3-methyl-5-hydroxy-6-methoxy-1,4-benzoquinol + 2 ADP + 3 H+ + NADH + 2 phosphate  (cytosol)
   MetaNetX MNXR69587

15. Chorismate pyruvate lyase, EC 4.1.3.40
   chorismate -> 4-hydroxybenzoate + Pyruvate  (cytosol)
   Genes: 1005500.3.4732_1.peg
   MetaNetX MNXR1161

16. Hydroxybenzoate octaprenyltransferase, EC 2.5.1.39
   4-hydroxybenzoate + all-trans-Octaprenyl diphosphate -> 3-Octaprenyl-4-hydroxybenzoate + Diphosphate  (cytosol)
   Genes: 1005500.3.4733_4.peg
   MetaNetX MNXR55621

17. Octaprenyl-hydroxybenzoate decarboxylase, EC 4.1.1.-
   3-Octaprenyl-4-hydroxybenzoate + H+ -> 2-Octaprenylphenol + CO2  (cytosol)
   Genes: 1005500.3.4524_6.peg
   MetaNetX MNXR3978

18. 2-Octaprenylphenol hydroxylase (anaerobic)
   2-Octaprenylphenol + 2 ATP + 3 H2O + NAD+ -> 2-Octaprenyl-6-hydroxyphenol + 2 ADP + 3 H+ + NADH + 2 phosphate  (cytosol)
   MetaNetX MNXR3981

19. 2 succinyl 6 hydroxy 2 4 cyclohexadiene 1 carboxylate synthase, EC 4.2.99.20, 2.2.1.9
   2-Oxoglutarate + H+ + Isochorismate <-> 2-Succinyl-6-hydroxy-2,4-cyclohexadiene-1-carboxylate + CO2 + Pyruvate  (cytosol)
   MetaNetX MNXR27537

20. O-succinylbenzoate-CoA synthase, EC 4.2.1.-
   2-Succinyl-6-hydroxy-2,4-cyclohexadiene-1-carboxylate -> H2O + o-Succinylbenzoate  (cytosol)
   Genes: 1005500.3.2785.peg
   MetaNetX MNXR4945

21. o-succinylbenzoate-CoA ligase, EC 6.2.1.26
   ATP + CoA + o-Succinylbenzoate -> AMP + Diphosphate + O-Succinylbenzoyl-CoA  (cytosol)
   Genes: 1005500.3.2784.peg
   MetaNetX MNXR4944

22. 1,4-dihydroxy-2-naphthoyl-CoA synthase
   H+ + O-Succinylbenzoyl-CoA -> 1,4-Dihydroxy-2-naphthoyl-CoA + H2O  (cytosol)
   Genes: ECPA25_RS11925

23. 1,4-dihydroxy-2-naphthoyl-CoA hydrolase
   1,4-Dihydroxy-2-naphthoyl-CoA + H2O -> CoA + 1,4-Dihydroxy-2-naphthoate + H+  (cytosol)
   Genes: 1005500.3.2016.peg

24. naphthoate synthase, EC 4.1.3.36
   O-Succinylbenzoyl-CoA -> CoA + 1,4-Dihydroxy-2-naphthoate  (cytosol)
   Genes: 1005500.3.2786.peg
   MetaNetX MNXR3857

25. isochorismate synthase, EC 5.4.99.6
   chorismate <-> Isochorismate  (cytosol)
   Genes: 1005500.3.538.peg or 1005500.3.2789.peg
   MetaNetX MNXR3070

26. 2-succinyl-5-enolpyruvyl-6-hydroxy-3-cyclohexene-1-carboxylic-acid synthase, EC 2.2.1.9
   2-Oxoglutarate + H+ + Isochorismate -> 2-Succinyl-5-enolpyruvyl-6-hydroxy-3-cyclohexene-1-carboxylate + CO2  (cytosol)
   Genes: 1005500.3.2788.peg
   MetaNetX MNXR57284

27. 2-succinyl-6-hydroxy-2,4-cyclohexadiene-1-carboxylate synthase, EC 4.2.99.20
   2-Succinyl-5-enolpyruvyl-6-hydroxy-3-cyclohexene-1-carboxylate -> 2-Succinyl-6-hydroxy-2,4-cyclohexadiene-1-carboxylate + Pyruvate  (cytosol)
   Genes: 1005500.3.2787.peg
   MetaNetX MNXR57288